Amino sugar and nucleotide sugar metabolism in an organism or community that the file does not name
Subsystem of Tepidimicrobiaceae_MAG_04_testmultiplegenomes (TheMEMOLab/SalmonMicrobialGenomeAtlas_SMGA), a genome-scale metabolic model of an organism or community that the file does not name. It holds 8 reactions and 8 genes.
The model file names no subsystems; reactions are grouped by the subsystem or pathway that their identifiers have in BiGG, VMH, KEGG or MetaCyc, so a group may be only a fragment of its pathway.

- D-Glucosamine 1-phosphate ⇌ D-Glucosamine 6-phosphate in the cytosol. D Glucosamine 1 phosphate 1 6 phosphomutase (EC 5.4.2.10), encoded by Tepidimicrobiaceae_MAG_04__testmultiplegenomes.RAST.CDS.978.
- H2O + D-Glucosamine 6-phosphate → Ammonium + D-Fructose 6-phosphate in the cytosol. D glucosamine 6 phosphate aminohydrolase ketol isomerizing (EC 3.5.99.6), encoded by Tepidimicrobiaceae_MAG_04__testmultiplegenomes.RAST.CDS.924.
- NADP+ + UDP-N-acetylmuramate ⇌ H+ + UDP-N-acetyl-3-O-(1-carboxyvinyl)-D-glucosamine + NADPH in the cytosol. UDP N acetylmuramate NADP plus oxidoreductase (EC 1.1.1.158, 1.3.1.98), encoded by Tepidimicrobiaceae_MAG_04__testmultiplegenomes.RAST.CDS.895.
- Acetyl-CoA + D-Glucosamine 1-phosphate → H+ + CoA + N-Acetyl-D-glucosamine 1-phosphate in the cytosol. Acetyl CoA D glucosamine 1 phosphate N acetyltransferase (EC 2.3.1.157), encoded by Tepidimicrobiaceae_MAG_04__testmultiplegenomes.RAST.CDS.1003 and Tepidimicrobiaceae_MAG_04__testmultiplegenomes.RAST.CDS.1003.
- UTP + N-Acetyl-D-glucosamine 1-phosphate → Diphosphate + UDP-N-acetyl-D-glucosamine in the cytosol. UTP N acetyl alpha D glucosamine 1 phosphate uridylyltransferase (EC 2.7.7.23), encoded by Tepidimicrobiaceae_MAG_04__testmultiplegenomes.RAST.CDS.1003 and Tepidimicrobiaceae_MAG_04__testmultiplegenomes.RAST.CDS.1003.
- H2O + UDP-N-acetyl-D-glucosamine → UDP + N-Acetyl-D-mannosamine in the cytosol. UDP N acetyl D glucosamine 2 epimerase (EC 3.2.1.183, 5.1.3.14), encoded by Tepidimicrobiaceae_MAG_04__testmultiplegenomes.RAST.CDS.344.
- UDP-N-acetyl-D-glucosamine ⇌ UDP-N-acetyl-D-mannosamine in the cytosol. UDP N acetyl D glucosamine 2 epimerase (EC 5.1.3.14), encoded by Tepidimicrobiaceae_MAG_04__testmultiplegenomes.RAST.CDS.344.
- Phosphoenolpyruvate + UDP-N-acetyl-D-glucosamine → Phosphate + UDP-N-acetyl-3-O-(1-carboxyvinyl)-D-glucosamine in the cytosol. Phosphoenolpyruvate UDP N acetyl D glucosamine 1 carboxyvinyl transferase (EC 2.5.1.7), encoded by Tepidimicrobiaceae_MAG_04__testmultiplegenomes.RAST.CDS.1107 or Tepidimicrobiaceae_MAG_04__testmultiplegenomes.RAST.CDS.392 or Tepidimicrobiaceae_MAG_04__testmultiplegenomes.RAST.CDS.1328.